AGORA2 Staphylococcus aureus M0529, a genome-scale metabolic model of Staphylococcus aureus M0529: subsystems with one or two reactions

Polycyclic aromatic hydrocarbon degradation
1. Salicylate hydroxylase (EC 1.14.13.1)
   1-Hydroxy-2-naphthoate + 2 H+ + NADH + O2 => 1,2-Naphthalenediol + CO2 + H2O + NAD+  (cytosol)
   Genes: U5E_RS05680
2. salicylate,NADH:oxygen oxidoreductase (1-hydroxylating, decarboxylating), EC 1.14.13.1
   H+ + NADH + O2 + Salicylic acid, o-Hydroxybenzoic acid => Catechol + CO2 + H2O + NAD+  (cytosol)
   Genes: U5E_RS05680

Benzoate degradation
1. 4-oxalocrotonate tautomerase, EC 5.3.2.6
   2-Hydroxymuconate <=> 4-Oxalocrotonate  (cytosol)
   Genes: U5E_RS14245

Vitamin B6 metabolism
1. 4-Hydroxy-L-threonine synthase, EC 4.2.3.1
   H2O + O-Phospho-4-hydroxy-L-threonine => 4-Hydroxy-L-threonine + phosphate  (cytosol)
   Genes: U5E_RS14085
2. Pyridoxine biosynthesis glutamine amidotransferase, EC 2.4.2.-
   Glyceraldehyde 3-phosphate + L-glutamine + D-ribulose 5-phosphate(2-) => L-glutamate + 3 H2O + H+ + phosphate + Pyridoxal 5-phosphate  (cytosol)
   Genes: U5E_RS10125 or U5E_RS10120

Aminobenzoate degradation
1. 4-Nitrophenyl phosphate phosphohydrolase, EC 3.1.3.1, 3.1.3.2, 3.1.3.41
   4-nitrophenyl phosphate(2-) + H2O => H+ + phosphate + 4-Hydroxynitrobenzene, p-Nitrophenol  (cytosol)
   Genes: U5E_RS07255
2. Acylamide aminohydrolase, EC 3.5.1.4
   Benzamide + H2O => benzoate + Ammonium  (cytosol)
   Genes: U5E_RS04325

Methane metabolism
1. D-arabino-3-Hexulose 6-phosphate formaldehyde-lyase, EC 4.1.2.43
   formaldehyde + D-ribulose 5-phosphate(2-) <=> D-arabino-6-Phospho-hex-3-ulose  (cytosol)
   Genes: U5E_RS10375
2. 6-phospho-3-hexuloisomerase, EC 5.3.1.27
   D-arabino-6-Phospho-hex-3-ulose <=> D-Fructose 6-phosphate  (cytosol)
   Genes: U5E_RS10380

Oxidative phosphorylation
1. Cytochrome Cbb3 oxidase (Ubiquinol), EC 1.10.3.10
   4 H+ [cytosol] + 0.5 O2 [cytosol] + Ubiquinol-8 [cytosol] => H2O [cytosol] + 4 H+ [extracellular space] + Ubiquinone-8 [cytosol]
   Genes: 1158462.3.1707_10.peg or 1158462.3.1708_9.peg or 1158462.3.1709_11.peg or 1158462.3.1710_12.peg
2. Inorganic Diphosphatase, EC 3.6.1.1
   H2O + Diphosphate => H+ + 2 phosphate  (cytosol)
   Genes: U5E_RS17480

tRNA Charging
1. glutamyl-tRNA reductase, EC 1.2.1.70
   L-Glutamyl-tRNA(Glu) + H+ + NADPH => L-Glutamate 1-semialdehyde + NADP+ + tRNA (Glu)  (cytosol)
   Genes: U5E_RS16070
2. Glutamyl-tRNA synthetase, EC 6.1.1.17
   ATP + L-glutamate + tRNA (Glu) => AMP + L-Glutamyl-tRNA(Glu) + Diphosphate  (cytosol)
   Genes: U5E_RS10165

Miscellaneous
1. Carboxylic Acid Dissociation, EC 4.2.1.1
   CO2 + H2O <=> H+ + Bicarbonate  (cytosol)

Selenoamino acid metabolism
1. Cystathionine Gamma-Lyase, EC 4.4.1.1
   H2O + selenomethionine <=> 2-Oxobutanoate + Methaneselenol + Ammonium  (cytosol)
   Genes: 1158462.3.1136.peg

Biosynthesis of siderophore group nonribosomal peptides
1. isochorismatase, EC 3.3.2.1
   H2O + Isochorismate => 2,3-Dihydro-2,3-dihydroxybenzoate + Pyruvate  (cytosol)
   Genes: U5E_RS07345

Nitrogen metabolism
1. nitric oxide dioxygenase, EC 1.14.12.17
   NADH + 2 Nitric oxide + 2 O2 => H+ + NAD+ + 2 Nitrate  (cytosol)
   Genes: 1158462.3.941_87.peg
2. nitric oxide dioxygenase, EC 1.14.12.17
   NADPH + 2 Nitric oxide + 2 O2 => H+ + NADP+ + 2 Nitrate  (cytosol)
   Genes: 1158462.3.941_87.peg

Lipoate metabolism
1. RE1944, EC 2.3.1.65
   ATP + Lipoate <=> lipoyl-AMP(1-) + Diphosphate  (cytosol)
   Genes: U5E_RS12525 or U5E_RS09210

Sulfur metabolism
1. sulfite reductase (NADPH2), EC 1.8.1.2
   5 H+ + 3 NADPH + Sulfite => 3 H2O + Hydrogen sulfide + 3 NADP+  (cytosol)
   Genes: 1158462.3.623_15.peg
2. Thioredoxin reductase (EC 1.8.1.9)
   H+ + NADPH + Oxidized thioredoxin <=> NADP+ + Reduced thioredoxin  (cytosol)
   Genes: U5E_RS06015 or U5E_RS11330 or U5E_RS14805

Others
1. Peptide-methionine thioredoxin-disulfide S-oxidoreductase
   H2O + Peptide-L-methionine + Oxidized thioredoxin <=> Peptide-L-methionine (R)-S-oxide + Reduced thioredoxin  (cytosol)
   Genes: U5E_RS14540